Cola (uditakankananonononono/mega27-02-virtual-cell): Energy Metabolism
Organism: an organism or community that the file does not name
6 reactions and 9 genes.
The model file names no subsystems; reactions are grouped by the subsystem or pathway that their identifiers have in BiGG, VMH, KEGG or MetaCyc, so a group may be only a fragment of its pathway.

1. Cytochrome-c oxidase (2 protons translocated) periplasm (CYOO2pp), EC 1.9.3.1
   2 Ferrocytochrome C [cytosol] + 4 H+ [cytosol] + 0.5 O2 [cytosol] -> 2 Ferricytochrome c [cytosol] + H2O [cytosol] + 2 H+ [periplasm]
   Genes: Echvi_2103
   MetaNetX MNXR138189

2. Cytochrome b Cytochrome c electron transfer (CYTBCYTC)
   Ferricytochrome c + Ferrocytochrome c C42H53FeN8O6S2 <-> Ferricytochrome b + Ferrocytochrome C  (cytosol)
   Genes: Echvi_4023
   MetaNetX MNXR138199

3. Cytochrome b Menaquinone oxidoreductase (CYTBMQOR2pp)
   2 Ferricytochrome b [cytosol] + Menaquinol 8 [cytosol] -> 2 Ferrocytochrome c C42H53FeN8O6S2 [cytosol] + 2 H+ [periplasm] + Menaquinone 8 [cytosol]
   MetaNetX MNXR97034

4. Menaquinone:FAD oxidoreductase (FADMQOR)
   FADH2 + Menaquinone 8 -> FAD + Menaquinol 8  (cytosol)
   Genes: Echvi_0731 or Echvi_2951 or (Echvi_0731 and Echvi_2951) or (Echvi_0731 and Echvi_2952)
   MetaNetX MNXR99213

5. Menaquinone cytochrome oxidoreductase (periplasmic) 3 proton translocated / 2e- (CYTMQOR3pp)
   2 Ferricytochrome c [cytosol] + H+ [cytosol] + Menaquinol 8 [cytosol] -> 2 Ferrocytochrome C [cytosol] + 3 H+ [periplasm] + Menaquinone 8 [cytosol]
   Genes: Echvi_4121 or (Echvi_2096 and Echvi_2097)
   MetaNetX MNXR138201

6. Hydrogenase (menaquinone8: 2 protons) (HYD2)
   Hydrogen [cytosol] + 2 H+ [cytosol] + Menaquinone 8 [cytosol] -> 2 H+ [extracellular space] + Menaquinol 8 [cytosol]
   Genes: Echvi_0760
   Rhea 29051, 29052; MetaNetX MNXR100754

Genes: Echvi_2103, Echvi_4023, Echvi_4121, Echvi_2096, Echvi_2097, Echvi_0731, Echvi_2951, Echvi_2952, Echvi_0760